glycolate and glyoxylate degradation I in Blautia producta
Subsystem of YL58 (AGStecher/OMM12-Resource), a genome-scale metabolic model of Blautia producta. It holds 6 reactions and 5 genes.

1. Glycolate oxidase (rxn08655_c0), EC 1.1.99.14
   Glycolate + Ubiquinone-8 -> Glyoxalate + Ubiquinol-8  (cytosol)

2. glyoxylate carboxy-lyase (dimerizing; tartronate-semialdehyde-forming) (rxn00010_c0), EC 4.1.1.47
   H+ + 2 Glyoxalate -> CO2 + Tartronate semialdehyde  (cytosol)
   Genes: QQQ92586_1 or QQQ94222_1
   KEGG R00013; MetaNetX MNXR100303

3. (R)-Glycerate:NAD+ oxidoreductase (rxn01280_c0), EC 1.1.1.60
   H+ + Tartronate semialdehyde + NADH -> NAD + Glycerate  (cytosol)
   Genes: QQQ92879_1 or QQQ94008_1
   KEGG R01745; MetaNetX MNXR100682

4. ATP:(R)-glycerate 2-phosphotransferase (rxn08647_c0), EC 2.7.1.31
   ATP + Glycerate -> H+ + ADP + 2-Phospho-D-glycerate  (cytosol)
   Genes: QQQ94339_1
   KEGG R08572; MetaNetX MNXR100329

5. (R)-Glycerate:NADP+ oxidoreductase (rxn01281_c0), EC 1.1.1.60
   H+ + Tartronate semialdehyde + NADPH -> NADP + Glycerate  (cytosol)
   Genes: QQQ92879_1 or QQQ94008_1
   KEGG R01747; MetaNetX MNXR107151

6. Glycolate:(FAD) 2-oxidoreductase (rxn11933_c0), EC 1.1.99.14
   H+ + FAD + Glycolate -> Glyoxalate + FADH2  (cytosol)

Genes: QQQ92586_1, QQQ94222_1, QQQ92879_1, QQQ94008_1, QQQ94339_1